Ubiquinone and other terpenoid-quinone biosynthesis in Campylobacter jejuni subsp jejuni CF93 6
Subsystem of AGORA2 Campylobacter jejuni subsp jejuni CF93 6, a genome-scale metabolic model of Campylobacter jejuni subsp jejuni CF93 6, version 2.01. It holds 18 reactions.

1. Chorismate pyruvate lyase (CHRPL), EC 4.1.3.40
   chorismate → 4-hydroxybenzoate + Pyruvate  (cytosol)

2. Hydroxybenzoate octaprenyltransferase (HBZOPT), EC 2.5.1.39
   4-hydroxybenzoate + all-trans-Octaprenyl diphosphate → 3-Octaprenyl-4-hydroxybenzoate + Diphosphate  (cytosol)

3. Octaprenyl-hydroxybenzoate decarboxylase (OPHBDC), EC 4.1.1.-
   3-Octaprenyl-4-hydroxybenzoate + proton → 2-Octaprenylphenol + Carbon dioxide  (cytosol)

4. 2-Octaprenylphenol hydroxylase (anaerobic) (OPHHX3)
   2-Octaprenylphenol + 2 ATP + 3 Water + Nicotinamide adenine dinucleotide → 2-Octaprenyl-6-hydroxyphenol + 2 ADP + 3 proton + Nicotinamide adenine dinucleotide - reduced + 2 hydrogenphosphate  (cytosol)

5. 2-octaprenyl-6-hydroxyphenol methylase (OHPHM), EC 2.1.1.222, 2.1.1.64
   2-Octaprenyl-6-hydroxyphenol + S-Adenosyl-L-methionine → 2-Octaprenyl-6-methoxyphenol + S-Adenosyl-L-homocysteine + proton  (cytosol)

6. 2-octaprenyl-6-methoxyphenol hydroxylase (anaerobic) (OMPHHX3), EC 1.14.13.-
   2-Octaprenyl-6-methoxyphenol + 2 ATP + 3 Water + Nicotinamide adenine dinucleotide → 2-Octaprenyl-6-methoxy-1,4-benzoquinol + 2 ADP + 3 proton + Nicotinamide adenine dinucleotide - reduced + 2 hydrogenphosphate  (cytosol)

7. 2-Octaprenyl-6-methoxy-benzoquinol methylase (OMBZLM), EC 2.1.1.201
   2-Octaprenyl-6-methoxy-1,4-benzoquinol + S-Adenosyl-L-methionine → 2-Octaprenyl-3-methyl-6-methoxy- 1,4-benzoquinol + S-Adenosyl-L-homocysteine + proton  (cytosol)

8. 2-Octaprenyl-3-methyl-6-methoxy-1,4-benzoquinol hydroxylase (anaerobic) (OMMBLHX3), EC 1.14.13.-
   2-Octaprenyl-3-methyl-6-methoxy- 1,4-benzoquinol + 2 ATP + 3 Water + Nicotinamide adenine dinucleotide → 2-Octaprenyl-3-methyl-5-hydroxy-6-methoxy-1,4-benzoquinol + 2 ADP + 3 proton + Nicotinamide adenine dinucleotide - reduced + 2 hydrogenphosphate  (cytosol)

9. 3-Dimethylubiquinonol 3-methyltransferase (DMQMT), EC 2.1.1.64
   2-Octaprenyl-3-methyl-5-hydroxy-6-methoxy-1,4-benzoquinol + S-Adenosyl-L-methionine → S-Adenosyl-L-homocysteine + proton + Ubiquinol-8  (cytosol)

10. S-adenosylmethione:2-demthylmenaquinone methyltransferase (menaquinone 7), reversed (AMMQT7rev), EC 2.1.1.163
   S-Adenosyl-L-homocysteine + proton + Menaquinone 7 → 2-Demethylmenaquinone 7 + S-Adenosyl-L-methionine  (cytosol)

11. 1,4-dihydroxy-2-naphthoate polyprenyltransferase (DHNAOT7), EC 2.5.1.74
   2-Demethylmenaquinone 7 + Carbon dioxide + Nicotinamide adenine dinucleotide - reduced + Diphosphate → 1,4-Dihydroxy-2-naphthoate + all-trans-Heptaprenyl diphosphate + Nicotinamide adenine dinucleotide  (cytosol)

12. 1,4-dihydroxy-2-naphthoate octaprenyltransferase (DHNAOT4), EC 2.5.1.74
   1,4-Dihydroxy-2-naphthoate + proton + all-trans-Octaprenyl diphosphate → 2-Demethylmenaquinol 8 + Carbon dioxide + Diphosphate  (cytosol)

13. S-adenosylmethione:2-demthylmenaquinole methyltransferase (menaquinone 8) (AMMQLT8), EC 2.1.1.163
   2-Demethylmenaquinol 8 + S-Adenosyl-L-methionine → S-Adenosyl-L-homocysteine + proton + Menaquinol 8  (cytosol)

14. 2 succinyl 6 hydroxy 2 4 cyclohexadiene 1 carboxylate synthase (2S6HCC), EC 4.2.99.20, 2.2.1.9
   2-Oxoglutarate + proton + Isochorismate ⇌ 2-Succinyl-6-hydroxy-2,4-cyclohexadiene-1-carboxylate + Carbon dioxide + Pyruvate  (cytosol)

15. O-succinylbenzoate-CoA synthase (SUCBZS), EC 4.2.1.-
   2-Succinyl-6-hydroxy-2,4-cyclohexadiene-1-carboxylate → Water + o-Succinylbenzoate  (cytosol)

16. o-succinylbenzoate-CoA ligase (SUCBZL), EC 6.2.1.26
   ATP + Coenzyme A + o-Succinylbenzoate → AMP + Diphosphate + O-Succinylbenzoyl-CoA  (cytosol)

17. naphthoate synthase (NPHS), EC 4.1.3.36
   O-Succinylbenzoyl-CoA → Coenzyme A + 1,4-Dihydroxy-2-naphthoate  (cytosol)

18. isochorismate synthase (ICHORS), EC 5.4.99.6
   chorismate ⇌ Isochorismate  (cytosol)